Carbon fixation pathways in prokaryotes in an organism or community that the file does not name
Subsystem of SGB_008 (petemeng/metagenomics-best-practices), a genome-scale metabolic model of an organism or community that the file does not name. It holds 3 reactions.
The model file names no subsystems; reactions are grouped by the subsystem or pathway that their identifiers have in BiGG, VMH, KEGG or MetaCyc, so a group may be only a fragment of its pathway.

reaction | equation | compartment | EC | gene rule | PMID
Succinate:(acceptor) oxidoreductase | H+ + Succinate + FAD → Fumarate + FADH2 | cytosol | 1.3.99.1 | - | -
mesaconyl-CoA C1,C4-CoA-mutase | Mesaconyl-CoA ⇌ H+ + (E)-3-carboxybut-2-enoyl-CoA | cytosol | 2.8.3.-, 5.4.1.3 | - | -
(3S)-citramalyl-CoA hydro-lyase (mesaconyl-C4-CoA-forming) | H2O + H+ + (E)-3-carboxybut-2-enoyl-CoA ⇌ L-Citramalyl-CoA | cytosol | 4.2.1.153 | - | -